One subsystem of Model Exported from COBRA Toolbox (hongzhonglu/yeast_GEM_multi_omics_analysis), a genome-scale metabolic model of Saccharomyces cerevisiae S288C: 24 reactions and 28 genes.

reaction | equation | compartment | EC | gene rule | PMID
5'-methylthioadenosine phosphorylase | 5'-S-methyl-5'-thioadenosine + phosphate → adenine + S-methyl-5-thio-alpha-D-ribose 1-phosphate | cytoplasm | - | MEU1 | -
5-methylthioribose-1-phosphate isomerase | S-methyl-5-thio-alpha-D-ribose 1-phosphate ⇌ S-methyl-5-thio-D-ribulose 1-phosphate | cytoplasm | - | MRI1 | -
5-methylthio-5-deoxy-D-ribulose 1-phosphate dehydratase | S-methyl-5-thio-D-ribulose 1-phosphate → 5-(methylsulfanyl)-2,3-dioxopentyl phosphate + H2O | cytoplasm | - | MDE1 | -
2,3-diketo-5-methylthio-1-phosphopentane degradation reaction | 5-(methylsulfanyl)-2,3-dioxopentyl phosphate + 3 H2O → 4-methylthio-2-oxobutanoate + formate + 6 H+ + phosphate | cytoplasm | - | UTR4 and ADI1 | -
2-keto-4-methylthiobutyrate transamination | 4-methylthio-2-oxobutanoate + L-glutamate → 2-oxoglutarate + L-methionine | cytoplasm | - | BAT1 or BAT2 or ARO8 or ARO9 | -
2-aminobutanoate:2-oxoglutarate aminotransferase | 2-oxobutanoate + L-glutamate ⇌ 2-oxoglutarate + 2-aminobutanoate | cytoplasm | - | - | -
methionine adenosyltransferase | ATP + H2O + L-methionine → diphosphate + phosphate + S-adenosyl-L-methionine | cytoplasm | - | SAM2 or SAM1 | -
diphthine synthase | 2-(3-amino-3-carboxypropyl)-L-histidine + S-adenosyl-L-methionine → 2-[3-carboxy-3-(methylammonio)propyl]-L-histidine + H+ + S-adenosyl-L-homocysteine | cytoplasm | - | DPH5 | -
adenosylhomocysteinase | H2O + S-adenosyl-L-homocysteine → adenosine + L-homocysteine | cytoplasm | - | SAH1 | -
homocysteine S-methyltransferase | L-homocysteine + S-adenosyl-L-methionine → H+ + L-methionine + S-adenosyl-L-homocysteine | cytoplasm | - | MHT1 or SAM4 | -
L-methionine:thioredoxin-disulfide S-oxidoreductase | H2O + L-methionine + TRX1 disulphide ⇌ H+ + TRX1 + L-methionine (S)-S-oxide | cytoplasm | - | MXR1 | -
N-Acyl-Aliphatic-L-Amino Acid Amidohydrolase | H2O + N(alpha)-acetyl-L-methionine ⇌ acetate + L-methionine | cytoplasm | - | - | -
methionine synthase | 5-methyltetrahydrofolate + L-homocysteine → L-methionine + THF | cytoplasm | - | MET6 | -
O4-succinyl-L-homoserine:hydrogen sulfide S-(3-amino-3-carboxypropyl)transferase; O-succinyl-L-homoserine succinate-lyase (adding hydrogen sulfide) | hydrogen sulfide + O-succinyl-L-homoserine ⇌ L-homocysteine + succinate | cytoplasm | - | STR2 or HSU1 or YML082W | -
O-succinylhomoserine lyase (L-cysteine) | L-cysteine + O-succinyl-L-homoserine ⇌ H+ + L-cystathionine + succinate | cytoplasm | - | HSU1 or YML082W or CYS3 | -
cystathionine g-lyase | H2O + L-cystathionine → 2-oxobutanoate + ammonium + L-cysteine | cytoplasm | - | CYS3 | -
Amino-Acid N-Acetyltransferase | CoA + H+ + N-acetyl-L-cysteine ⇌ acetyl-CoA + L-cysteine | cytoplasm | - | - | -
homoserine O-trans-acetylase | acetyl-CoA + L-homoserine → CoA + O-acetyl-L-homoserine | cytoplasm | - | MET2 | -
O-acetylhomoserine (thiol)-lyase | hydrogen sulfide + O-acetyl-L-homoserine → acetate + L-homocysteine | cytoplasm | - | MET17 | -
serine O-acetyltransferase | acetyl-CoA + L-serine → CoA + O-acetyl-L-serine | cytoplasm | - | ARD1 and NAT1 and NAT5 | -
O-Succinyl-L-homoserine succinate-lyase (deaminating; 2-oxobutanoate-forming) | H2O + O-succinyl-L-homoserine → 2-oxobutanoate + ammonium + H+ + succinate | cytoplasm | - | HSU1 or YML082W | -
Iron sulfur cluster assembly protein 2, mitochondrial (Iron sulfur cluster scaffold protein 2) | S-sulfanyl-[L-cysteine desulfurase] + [disordered-form [Fe-S] cluster scaffold protein] → S-sulfanyl-[cysteine desulfurase]-[disordered-form scaffold protein] complex | cytoplasm | - | ISU2 or ISU1 | -
3-Sulfino-L-alanine 4-carboxy-lyase | H2O + 3-sulfino-L-alanine → H+ + L-alanine + sulphite | cytoplasm | - | - | -
L-cysteate bisulfite-lyase (deaminating) | H2O + L-cysteate → ammonium + H+ + pyruvate + sulphite | cytoplasm | - | - | -

Genes: UTR4, ADI1, BAT1, BAT2, ARO8, ARO9, MEU1, MDE1, MRI1, SAH1, CYS3, DPH5, MHT1, SAM4, MET2, SAM2, SAM1, MET6, MET17, HSU1, YML082W, ARD1, NAT1, NAT5, MXR1, ISU2, ISU1, STR2

Subsystem: Cysteine and methionine metabolism